Exchange and demand reactions in an organism that the file does not name
Subsystem of eciSM966_batch (ecModels, model), a genome-scale metabolic model of an organism that the file does not name. It holds 1 reaction.

Boundary reactions, cytoplasm, enters the system: prot_pool.